A KEGG organism pathway
Organism: Deferribacter desulfuricans (Prokaryotes > Bacteria > Deferribacterota > Deferribacter) (part 2 of 2)
The steps and any description are KEGG's general ones. This genome's genes are matched to them by orthology.

[Further reactions]
* Phenylpyruvate <=> L-Phenylalanine. L-Phenylalanine + 2-Oxoglutarate <=> Phenylpyruvate + L-Glutamate (R00694, EC 2.6.1.9). Catalysed by histidinol-phosphate aminotransferase: hisC.
* Fe-coproporphyrin III <=> Heme. Fe-coproporphyrin III + 2 S-Adenosyl-L-methionine <=> Heme + 2 CO2 + 2 5'-Deoxyadenosine + 2 L-Methionine (R12002, EC 1.3.98.6). Catalysed by AdoMet-dependent heme synthase: DEFDS_1457.
* L-Arogenate <=> L-Phenylalanine. L-Arogenate <=> L-Phenylalanine + H2O + CO2 (R00691, EC 4.2.1.51). Catalysed by chorismate mutase / prephenate dehydratase: pheA.
* trans,trans-Farnesyl diphosphate <=> di-trans,poly-cis-Undecaprenyl diphosphate. trans,trans-Farnesyl diphosphate + 8 Isopentenyl diphosphate <=> di-trans,poly-cis-Undecaprenyl diphosphate + 8 Diphosphate (R06447, EC 2.5.1.31). Catalysed by undecaprenyl diphosphate synthase: DEFDS_0121.
* trans,trans-Farnesyl diphosphate <=> all-trans-Octaprenyl diphosphate. trans,trans-Farnesyl diphosphate + 5 Isopentenyl diphosphate <=> all-trans-Octaprenyl diphosphate + 5 Diphosphate (R09248, EC 2.5.1.90). Catalysed by octaprenyl-diphosphate synthase: ispB (DEFDS_0648).
* S-Farnesyl protein <=> Protein C-terminal S-farnesyl-L-cysteine. S-Farnesyl protein + H2O <=> Protein C-terminal S-farnesyl-L-cysteine + Peptide (R09845, EC 3.4.24.84). Catalysed by STE24 endopeptidase: DEFDS_1961.
* Acyl-carrier protein + Malonyl-CoA <=> Malonyl-[acyl-carrier protein]. Malonyl-CoA + Acyl-carrier protein <=> CoA + Malonyl-[acyl-carrier protein] (R01626, EC 2.3.1.39). Catalysed by [acyl-carrier-protein] S-malonyltransferase: fabD (DEFDS_0151).
* Acetyl-CoA <=> Malonyl-CoA. ATP + Acetyl-CoA + HCO3- <=> ADP + Orthophosphate + Malonyl-CoA (R00742, EC 6.4.1.2). Catalysed by acetyl-CoA carboxylase, biotin carboxylase subunit: accC (DEFDS_0457), DEFDS_1227; acetyl-CoA carboxylase carboxyl transferase subunit alpha: accA (DEFDS_1173); acetyl-CoA carboxylase carboxyl transferase subunit beta: accD (DEFDS_0579); acetyl-CoA carboxylase biotin carboxyl carrier protein: accB (DEFDS_0456).
* Acetate <=> Acetyl-CoA. ATP + Acetate + CoA <=> AMP + Diphosphate + Acetyl-CoA (R00235, EC 6.2.1.1). Catalysed by acetyl-CoA synthetase: acs (DEFDS_0854), DEFDS_2074.
* Propanoyl-CoA + Acetyl-CoA <=> 2-Methylacetoacetyl-CoA. Propanoyl-CoA + Acetyl-CoA <=> CoA + 2-Methylacetoacetyl-CoA (R00927, EC 2.3.1.16). Catalysed by acetyl-CoA acyltransferase: DEFDS_1466.
* Malonyl-CoA <=> Dodecanoyl-[acyl-carrier protein]. Malonyl-CoA + Acetyl-CoA <=> Dodecanoyl-[acyl-carrier protein] (R11671). Catalysed by 3-oxoacyl-[acyl-carrier protein] reductase: DEFDS_0152, DEFDS_0372, DEFDS_0704, DEFDS_2183; enoyl-[acyl-carrier protein] reductase I: fabI (DEFDS_1807); [acyl-carrier-protein] S-malonyltransferase: fabD.
* Oxaloacetate <=> Phosphoenolpyruvate. ATP + Oxaloacetate <=> ADP + Phosphoenolpyruvate + CO2 (R00341, EC 4.1.1.49). Catalysed by phosphoenolpyruvate carboxykinase (ATP): pckA (DEFDS_1461).
* Pyruvate <=> Phosphoenolpyruvate. ATP + Pyruvate <=> ADP + Phosphoenolpyruvate (R00200, EC 2.7.1.40). Catalysed by pyruvate kinase: DEFDS_1355.
* Pyruvate <=> Acetyl-CoA. Pyruvate + CoA + NAD+ <=> Acetyl-CoA + CO2 + NADH + H+ (R00209, EC 1.2.1.104). Catalysed by dihydrolipoyl dehydrogenase: DEFDS_1513.
* Pyruvate <=> Acetyl-CoA. 2 Reduced ferredoxin + Acetyl-CoA + CO2 + 2 H+ <=> 2 Oxidized ferredoxin + Pyruvate + CoA (R01196, EC 1.2.7.1, 1.2.7.11). Catalysed by 2-oxoglutarate/2-oxoacid ferredoxin oxidoreductase subunit alpha: DEFDS_0634, DEFDS_0805, DEFDS_0923; 2-oxoglutarate/2-oxoacid ferredoxin oxidoreductase subunit beta: DEFDS_0635, DEFDS_0804, DEFDS_0924; pyruvate-ferredoxin/flavodoxin oxidoreductase: DEFDS_0568.
* 4-Coumarate <=> 4-Hydroxystyrene. 4-Coumarate <=> 4-Hydroxystyrene + CO2 (R02952, EC 4.1.1.102). Catalysed by flavin prenyltransferase: ubiX.
* L-Tyrosine <=> 3-(4-Hydroxyphenyl)pyruvate. L-Tyrosine + 2-Oxoglutarate <=> 3-(4-Hydroxyphenyl)pyruvate + L-Glutamate (R00734, EC 2.6.1.9). Catalysed by histidinol-phosphate aminotransferase: hisC.
* Dimethylallyl diphosphate <=> tRNA containing 6-isopentenyladenosine. Dimethylallyl diphosphate + tRNA adenine <=> Diphosphate + tRNA containing 6-isopentenyladenosine (R01122, EC 2.5.1.75). Catalysed by tRNA dimethylallyltransferase: miaA (DEFDS_1175).
* Dimethylallyl diphosphate <=> 1-Hydroxy-2-methyl-2-butenyl 4-diphosphate. Dimethylallyl diphosphate + 2 Oxidized ferredoxin + H2O <=> 1-Hydroxy-2-methyl-2-butenyl 4-diphosphate + 2 Reduced ferredoxin + 2 H+ (R08210, EC 1.17.7.4). Catalysed by 4-hydroxy-3-methylbut-2-en-1-yl diphosphate reductase: ispH.
* Chorismate <=> 3-[(1-Carboxyvinyl)oxy]benzoate. Chorismate <=> 3-[(1-Carboxyvinyl)oxy]benzoate + H2O (R10666, EC 4.2.1.151). Catalysed by chorismate dehydratase: DEFDS_1279.
* 3-[(1-Carboxyvinyl)oxy]benzoate <=> 6-Amino-6-deoxyfutalosine. S-Adenosyl-L-methionine + 3-[(1-Carboxyvinyl)oxy]benzoate + H2O <=> 6-Amino-6-deoxyfutalosine + L-Methionine + HCO3- (R10667, EC 2.5.1.120). Catalysed by aminodeoxyfutalosine synthase: DEFDS_1711.
* Dehypoxanthine futalosine <=> Cyclic dehypoxanthine futalosine. Dehypoxanthine futalosine + S-Adenosyl-L-methionine <=> Cyclic dehypoxanthine futalosine + 5'-Deoxyadenosine + L-Methionine (R08588, EC 1.21.98.1). Catalysed by cyclic dehypoxanthinyl futalosine synthase: DEFDS_0011.
* Cyclic dehypoxanthine futalosine <=> 1,4-Dihydroxy-6-naphthoate. Cyclic dehypoxanthine futalosine <=> 1,4-Dihydroxy-6-naphthoate + Glycerone (R08589, EC 4.1.99.29). Catalysed by 5,8-dihydroxy-2-naphthoate synthase: DEFDS_1123.
* Futalosine <=> Dehypoxanthine futalosine. Futalosine + H2O <=> Dehypoxanthine futalosine + Hypoxanthine (R08587, EC 3.2.2.26). Catalysed by futalosine hydrolase: DEFDS_1229.
* L-Valine <=> 3-Methyl-2-oxobutanoic acid. L-Valine + Pyruvate <=> 3-Methyl-2-oxobutanoic acid + L-Alanine (R01215, EC 2.6.1.66). Catalysed by alanine-synthesizing transaminase: aspC (DEFDS_0619).
* 2-Oxoglutarate <=> Succinyl-CoA. 2 Reduced ferredoxin + Succinyl-CoA + CO2 + 2 H+ <=> 2 Oxidized ferredoxin + 2-Oxoglutarate + CoA (R01197, EC 1.2.7.11, 1.2.7.3). Catalysed by 2-oxoglutarate/2-oxoacid ferredoxin oxidoreductase subunit alpha: DEFDS_0634, DEFDS_0805, DEFDS_0923; 2-oxoglutarate/2-oxoacid ferredoxin oxidoreductase subunit beta: DEFDS_0635, DEFDS_0804, DEFDS_0924; 2-oxoglutarate ferredoxin oxidoreductase subunit delta: DEFDS_0633, DEFDS_0922; 2-oxoglutarate ferredoxin oxidoreductase subunit gamma: DEFDS_0636, DEFDS_0925.
* 2-Oxoglutarate <=> Succinyl-CoA. 2-Oxoglutarate + CoA + NAD+ <=> Succinyl-CoA + CO2 + NADH + H+ (R08549, EC 1.2.1.105). Catalysed by dihydrolipoyl dehydrogenase: DEFDS_1513.
* L-Glutamate <=> 2-Oxoglutarate. 2 L-Glutamate + NADP+ <=> L-Glutamine + 2-Oxoglutarate + NADPH + H+ (R00114, EC 1.4.1.13). Catalysed by glutamate synthase (NADPH) large chain: DEFDS_2137.
* L-Glutamate <=> L-Glutamyl 5-phosphate. ATP + L-Glutamate <=> ADP + L-Glutamyl 5-phosphate (R00239, EC 2.7.2.11). Catalysed by glutamate 5-kinase: proB (DEFDS_1383).
* L-Glutamate <=> N-Acetyl-L-glutamate. Acetyl-CoA + L-Glutamate <=> CoA + N-Acetyl-L-glutamate (R00259, EC 2.3.1.1). Catalysed by amino-acid N-acetyltransferase: DEFDS_1115; glutamate N-acetyltransferase / amino-acid N-acetyltransferase: argJ (DEFDS_2004).
* N-Acetyl-L-glutamate <=> N-Acetyl-L-glutamate 5-phosphate. ATP + N-Acetyl-L-glutamate <=> ADP + N-Acetyl-L-glutamate 5-phosphate (R02649, EC 2.7.2.8). Catalysed by acetylglutamate kinase: argB (DEFDS_0261).
* Uroporphyrinogen I <=> Coproporphyrinogen I. Uroporphyrinogen I <=> Coproporphyrinogen I + 4 CO2 (R04972, EC 4.1.1.37). Catalysed by uroporphyrinogen decarboxylase: hemE.
* Coproporphyrinogen III <=> Coproporphyrin III. Coproporphyrinogen III + 3 Oxygen <=> Coproporphyrin III + 3 Hydrogen peroxide (R04178, EC 1.3.3.15). Catalysed by protoporphyrinogen/coproporphyrinogen III oxidase: hemG.
* 3-Phospho-D-glycerate <=> 3-Phospho-D-glyceroyl phosphate. ATP + 3-Phospho-D-glycerate <=> ADP + 3-Phospho-D-glyceroyl phosphate (R01512, EC 2.7.2.3). Catalysed by phosphoglycerate kinase: pgk (DEFDS_1892).
* 3-Phospho-D-glycerate <=> 3-Phosphonooxypyruvate. 3-Phospho-D-glycerate + NAD+ <=> 3-Phosphonooxypyruvate + NADH + H+ (R01513, EC 1.1.1.95). Catalysed by D-3-phosphoglycerate dehydrogenase / 2-oxoglutarate reductase: serA (DEFDS_0857).
* L-Serine <=> Pyruvate. L-Serine <=> Pyruvate + Ammonia (R00220, EC 4.3.1.19). Catalysed by threonine dehydratase: tdcB (DEFDS_2182).
* L-Cystathionine <=> L-Homocysteine. L-Cystathionine + H2O <=> L-Homocysteine + Ammonia + Pyruvate (R01286, EC 4.4.1.13). Catalysed by cysteine-S-conjugate beta-lyase: DEFDS_0912.
* L-Homocysteine <=> L-Methionine. 5-Methyltetrahydrofolate + L-Homocysteine <=> Tetrahydrofolate + L-Methionine (R00946, EC 2.1.1.13). Catalysed by 5-methyltetrahydrofolate--homocysteine methyltransferase: metH (DEFDS_1683).
* 2-(2'-Methylthio)ethylmalic acid <=> 3-(2'-Methylthio)ethylmalic acid (R08620, EC 4.2.1.170). Catalysed by 3-isopropylmalate/(R)-2-methylmalate dehydratase large subunit: leuC.
* 2-Oxo-5-methylthiopentanoic acid <=> Homomethionine. 2-Oxo-5-methylthiopentanoic acid + L-Amino acid <=> Homomethionine + 2-Oxo acid (R08622, EC 2.6.1.-). Catalysed by branched-chain amino acid aminotransferase: ilvE.
* D-Glycerate <=> 2-Phospho-D-glycerate. D-Glycerate + ATP <=> 2-Phospho-D-glycerate + ADP (R08572, EC 2.7.1.165). Catalysed by glycerate 2-kinase: DEFDS_1959.
* 2-Phospho-D-glycerate <=> Phosphoenolpyruvate. 2-Phospho-D-glycerate <=> Phosphoenolpyruvate + H2O (R00658, EC 4.2.1.11). Catalysed by enolase 1/2/3: eno (DEFDS_0201).
* 2-Phospho-D-glycerate <=> 3-Phospho-D-glycerate (R01518, EC 5.4.2.12). Catalysed by 2,3-bisphosphoglycerate-independent phosphoglycerate mutase: DEFDS_1896; 2,3-bisphosphoglycerate-independent phosphoglycerate mutase: DEFDS_1177.
* Ammonia <=> L-Glutamine. L-Glutamine + H2O <=> L-Glutamate + Ammonia (R00256, EC 3.5.1.2, 6.3.5.5). Catalysed by carbamoyl-phosphate synthase large subunit: carB; carbamoyl-phosphate synthase small subunit: carA; phosphoribosylformylglycinamidine synthase subunit PurQ / glutaminase: purQ (DEFDS_1605).
* L-Proline <=> (S)-1-Pyrroline-5-carboxylate. L-Proline + NAD+ <=> (S)-1-Pyrroline-5-carboxylate + NADH + H+ (R01248, EC 1.5.1.2). Catalysed by pyrroline-5-carboxylate reductase: proC (DEFDS_1283).
* L-Proline <=> (S)-1-Pyrroline-5-carboxylate. L-Proline + NADP+ <=> (S)-1-Pyrroline-5-carboxylate + NADPH + H+ (R01251, EC 1.5.1.2). Catalysed by pyrroline-5-carboxylate reductase: proC.
* L-Proline <=> (S)-1-Pyrroline-5-carboxylate. L-Proline + Quinone <=> (S)-1-Pyrroline-5-carboxylate + Hydroquinone (R01253, EC 1.5.5.2). Catalysed by proline dehydrogenase: DEFDS_1068.
* ATP + Glycerol <=> ADP + sn-Glycerol 3-phosphate (R00847, EC 2.7.1.30). Catalysed by glycerol kinase: DEFDS_1230.
* CDP-diacylglycerol <=> Phosphatidylserine. CDP-diacylglycerol + L-Serine <=> CMP + Phosphatidylserine (R01800, EC 2.7.8.8). Catalysed by CDP-diacylglycerol---serine O-phosphatidyltransferase: DEFDS_1663.
* Phosphatidylserine <=> Phosphatidylethanolamine. Phosphatidylserine <=> Phosphatidylethanolamine + CO2 (R02055, EC 4.1.1.65). Catalysed by phosphatidylserine decarboxylase: DEFDS_1664.
* Phosphatidate <=> CDP-diacylglycerol. CTP + Phosphatidate <=> Diphosphate + CDP-diacylglycerol (R01799, EC 2.7.7.41). Catalysed by phosphatidate cytidylyltransferase: cdsA (DEFDS_0122).
* Phosphatidate <=> 1-Acyl-sn-glycerol 3-phosphate. Phosphatidate + CoA <=> 1-Acyl-sn-glycerol 3-phosphate + Acyl-CoA (R02241, EC 2.3.1.51). Catalysed by 1-acyl-sn-glycerol-3-phosphate acyltransferase: plsC (DEFDS_1512).
* 1,2-Diacyl-sn-glycerol <=> Phosphatidate. ATP + 1,2-Diacyl-sn-glycerol <=> ADP + Phosphatidate (R02240, EC 2.7.1.107). Catalysed by diacylglycerol kinase (ATP): DEFDS_1080.
* ADP <=> ATP. ATP + NDP <=> ADP + Nucleoside triphosphate (R00331, EC 2.7.4.6). Catalysed by nucleoside-diphosphate kinase: ndk (DEFDS_0089).
* L-Glutamate 5-semialdehyde <=> L-Glutamyl 5-phosphate. L-Glutamate 5-semialdehyde + Orthophosphate + NADP+ <=> L-Glutamyl 5-phosphate + NADPH + H+ (R03313, EC 1.2.1.41). Catalysed by glutamate-5-semialdehyde dehydrogenase: proA (DEFDS_1382).
* N-Acetyl-L-glutamate 5-semialdehyde <=> N-Acetyl-L-glutamate 5-phosphate. N-Acetyl-L-glutamate 5-semialdehyde + Orthophosphate + NADP+ <=> N-Acetyl-L-glutamate 5-phosphate + NADPH + H+ (R03443, EC 1.2.1.38). Catalysed by N-acetyl-gamma-glutamyl-phosphate reductase: argC (DEFDS_0210).
* S-Adenosylmethioninamine + Putrescine <=> Spermidine. S-Adenosylmethioninamine + Putrescine <=> 5'-Methylthioadenosine + Spermidine (R01920, EC 2.5.1.16). Catalysed by spermidine synthase: speE (DEFDS_0968).
* sn-Glycerol 3-phosphate <=> Glycerone phosphate. sn-Glycerol 3-phosphate + NAD+ <=> Glycerone phosphate + NADH + H+ (R00842, EC 1.1.1.94). Catalysed by glycerol-3-phosphate dehydrogenase (NAD(P)+): gpsA (DEFDS_1969).
* sn-Glycerol 3-phosphate <=> Glycerone phosphate. sn-Glycerol 3-phosphate + NADP+ <=> Glycerone phosphate + NADPH + H+ (R00844, EC 1.1.1.94). Catalysed by glycerol-3-phosphate dehydrogenase (NAD(P)+): gpsA.
* sn-Glycerol 3-phosphate <=> Glycerone phosphate. sn-Glycerol 3-phosphate + FAD <=> Glycerone phosphate + FADH2 (R00848, EC 1.1.5.3). Catalysed by glycerol-3-phosphate dehydrogenase: glpD (DEFDS_1577).
* sn-Glycerol 3-phosphate <=> 1-Acyl-sn-glycerol 3-phosphate. Acyl phosphate + sn-Glycerol 3-phosphate <=> 1-Acyl-sn-glycerol 3-phosphate + Orthophosphate (R12241, EC 2.3.1.275). Catalysed by acyl phosphate:glycerol-3-phosphate acyltransferase: DEFDS_1095.
* D-Ribulose 5-phosphate <=> D-Xylulose 5-phosphate (R01529, EC 5.1.3.1). Catalysed by ribulose-phosphate 3-epimerase: DEFDS_2125.
* 2-Polyprenyl-6-methoxy-1,4-benzoquinone <=> 2-Polyprenyl-3-methyl-6-methoxy-1,4-benzoquinone. 2-Polyprenyl-6-methoxy-1,4-benzoquinone + S-Adenosyl-L-methionine <=> 2-Polyprenyl-3-methyl-6-methoxy-1,4-benzoquinone + S-Adenosyl-L-homocysteine (R08774). Catalysed by demethylmenaquinone methyltransferase / 2-methoxy-6-polyprenyl-1,4-benzoquinol methylase: ubiE.
* D-Fructose 6-phosphate <=> D-Fructose 1,6-bisphosphate. ATP + D-Fructose 6-phosphate <=> ADP + D-Fructose 1,6-bisphosphate (R00756, EC 2.7.1.11). Catalysed by 6-phosphofructokinase 1: DEFDS_0940.
* D-Fructose 1,6-bisphosphate <=> Glycerone phosphate + D-Glyceraldehyde 3-phosphate (R01068, EC 4.1.2.13). Catalysed by fructose-bisphosphate aldolase, class II: fbaA (DEFDS_0062).
* D-Glyceraldehyde 3-phosphate <=> Glycerone phosphate (R01015, EC 5.3.1.1). Catalysed by triosephosphate isomerase (TIM): tpiA (DEFDS_0129).
* D-Glyceraldehyde 3-phosphate <=> 3-Phospho-D-glyceroyl phosphate. D-Glyceraldehyde 3-phosphate + Orthophosphate + NAD+ <=> 3-Phospho-D-glyceroyl phosphate + NADH + H+ (R01061, EC 1.2.1.12). Catalysed by glyceraldehyde 3-phosphate dehydrogenase (phosphorylating): DEFDS_1893.
* D-Glyceraldehyde 3-phosphate + D-Fructose 6-phosphate <=> D-Erythrose 4-phosphate + D-Xylulose 5-phosphate. D-Fructose 6-phosphate + D-Glyceraldehyde 3-phosphate <=> D-Erythrose 4-phosphate + D-Xylulose 5-phosphate (R01067, EC 2.2.1.1). Catalysed by transketolase: DEFDS_0073.
* D-Glyceraldehyde 3-phosphate + Sedoheptulose 7-phosphate <=> D-Xylulose 5-phosphate + D-Ribose 5-phosphate. Sedoheptulose 7-phosphate + D-Glyceraldehyde 3-phosphate <=> D-Ribose 5-phosphate + D-Xylulose 5-phosphate (R01641, EC 2.2.1.1). Catalysed by transketolase: DEFDS_0073.
* D-Ribose 5-phosphate <=> 5-Phospho-alpha-D-ribose 1-diphosphate. ATP + D-Ribose 5-phosphate <=> AMP + 5-Phospho-alpha-D-ribose 1-diphosphate (R01049, EC 2.7.6.1). Catalysed by ribose-phosphate pyrophosphokinase: prsA (DEFDS_0461).
* D-Ribose 5-phosphate <=> D-Ribulose 5-phosphate (R01056, EC 5.3.1.6). Catalysed by ribose 5-phosphate isomerase B: DEFDS_0484.
* D-Glyceraldehyde 3-phosphate + Sedoheptulose 7-phosphate <=> D-Erythrose 4-phosphate + D-Fructose 6-phosphate. Sedoheptulose 7-phosphate + D-Glyceraldehyde 3-phosphate <=> D-Erythrose 4-phosphate + D-Fructose 6-phosphate (R08575, EC 2.2.1.2). Catalysed by transaldolase: DEFDS_0352.
* D-Fructose 6-phosphate <=> D-Fructose 1,6-bisphosphate. D-Fructose 1,6-bisphosphate + H2O <=> D-Fructose 6-phosphate + Orthophosphate (R00762, EC 3.1.3.11). Catalysed by fructose-1,6-bisphosphatase I: DEFDS_1408.
* 2-Oxoadipate <=> Glutaryl-CoA. 2-Oxoadipate + CoA + NAD+ <=> Glutaryl-CoA + CO2 + NADH + H+ (R01933, EC 1.2.1.-). Catalysed by dihydrolipoyl dehydrogenase: DEFDS_1513.
* Indole <=> L-Tryptophan. L-Serine + Indole <=> L-Tryptophan + H2O (R00674, EC 4.2.1.20). Catalysed by tryptophan synthase alpha chain: trpA; tryptophan synthase beta chain: trpB; tryptophan synthase beta chain: DEFDS_1396.
* S-Adenosyl-L-methionine <=> S-Adenosylmethioninamine. S-Adenosyl-L-methionine + H+ <=> S-Adenosylmethioninamine + CO2 (R00178, EC 4.1.1.50). Catalysed by S-adenosylmethionine decarboxylase: speD (DEFDS_0969).
* L-Arginine <=> Agmatine. L-Arginine <=> Agmatine + CO2 (R00566, EC 4.1.1.19). Catalysed by arginine decarboxylase: DEFDS_1288.
* Agmatine <=> Putrescine. Agmatine + H2O <=> Putrescine + Urea (R01157, EC 3.5.3.11). Catalysed by agmatinase: speB (DEFDS_0967).
* Agmatine <=> N1-[(S)-3-amino-3-carboxypropyl]agmatine. N1-[(S)-3-amino-3-carboxypropyl]agmatine + NADP+ + H2O <=> Agmatine + L-Aspartate 4-semialdehyde + NADPH + H+ (R13291, EC 1.5.1.55). Catalysed by carboxyaminopropylagmatine dehydrogenase: DEFDS_1287.
* N1-[(S)-3-amino-3-carboxypropyl]agmatine <=> N1-(3-Aminopropyl)agmatine. N1-[(S)-3-amino-3-carboxypropyl]agmatine <=> N1-(3-Aminopropyl)agmatine + CO2 (R13284, EC 4.1.1.127). Catalysed by carboxyaminopropylagmatine decarboxylase: DEFDS_1286.
* Propanoyl-CoA <=> (S)-Methylmalonyl-CoA. ATP + Propanoyl-CoA + HCO3- <=> ADP + Orthophosphate + (S)-Methylmalonyl-CoA (R01859, EC 6.4.1.3). Catalysed by propionyl-CoA carboxylase beta subunit: DEFDS_1228.
* Prephenate <=> 3-(4-Hydroxyphenyl)pyruvate. Prephenate + NAD+ <=> 3-(4-Hydroxyphenyl)pyruvate + CO2 + NADH + H+ (R01728, EC 1.3.1.12). Catalysed by prephenate dehydrogenase: tyrA (DEFDS_2099).
* Isocitrate <=> Oxalosuccinate. Isocitrate + NADP+ <=> Oxalosuccinate + NADPH + H+ (R01899, EC 1.1.1.42). Catalysed by isocitrate dehydrogenase: icd (DEFDS_0918).
* Oxalosuccinate <=> 2-Oxoglutarate. Oxalosuccinate <=> 2-Oxoglutarate + CO2 (R00268, EC 1.1.1.42). Catalysed by isocitrate dehydrogenase: icd.
* (S)-Malate <=> Fumarate. (S)-Malate <=> Fumarate + H2O (R01082, EC 4.2.1.2). Catalysed by fumarate hydratase, class I: DEFDS_0916; fumarate hydratase subunit beta: DEFDS_0915; fumarate hydratase, class II: fumC (DEFDS_0234).
* D-Glucose 1-phosphate <=> alpha-D-Glucose 6-phosphate (R00959, EC 5.4.2.2). Catalysed by phosphomannomutase / phosphoglucomutase: DEFDS_0735.
* alpha-D-Glucose 6-phosphate <=> beta-D-Glucose 6-phosphate (R02739, EC 5.3.1.9). Catalysed by glucose-6-phosphate isomerase: pgi (DEFDS_1026).
* alpha-D-Glucose 6-phosphate <=> beta-D-Fructose 6-phosphate (R02740, EC 5.3.1.9). Catalysed by glucose-6-phosphate isomerase: pgi.
* alpha-D-Glucose 6-phosphate <=> D-Fructose 6-phosphate (R13199, EC 5.3.1.9). Catalysed by glucose-6-phosphate isomerase: pgi.
* D-Glucose 1-phosphate <=> D-Glucose 6-phosphate (R08639, EC 5.4.2.2). Catalysed by phosphomannomutase / phosphoglucomutase: DEFDS_0735.
* D-Glucose 6-phosphate <=> D-Glucose. ATP + D-Glucose <=> ADP + D-Glucose 6-phosphate (R00299, EC 2.7.1.2). Catalysed by glucokinase: glcK (DEFDS_1337).
* D-Glucose 6-phosphate <=> D-Fructose 6-phosphate (R00771, EC 5.3.1.9). Catalysed by glucose-6-phosphate isomerase: pgi.
* 1D-myo-Inositol 3-phosphate <=> myo-Inositol. 1D-myo-Inositol 3-phosphate + H2O <=> myo-Inositol + Orthophosphate (R01187, EC 3.1.3.25). Catalysed by myo-inositol-1(or 4)-monophosphatase: DEFDS_1499.
* L-Homoserine <=> O-Succinyl-L-homoserine. Succinyl-CoA + L-Homoserine <=> CoA + O-Succinyl-L-homoserine (R01777, EC 2.3.1.46). Catalysed by homoserine O-acetyltransferase/O-succinyltransferase: DEFDS_1867.
* Succinate <=> Succinyl-CoA. ATP + Succinate + CoA <=> ADP + Orthophosphate + Succinyl-CoA (R00405, EC 6.2.1.5). Catalysed by succinyl-CoA synthetase alpha subunit: sucD (DEFDS_0921); succinyl-CoA synthetase beta subunit: sucC (DEFDS_0920).
* Succinate <=> Fumarate. Quinone + Succinate <=> Hydroquinone + Fumarate (R02164, EC 1.3.5.1). Catalysed by succinate dehydrogenase flavoprotein subunit: sdhA (DEFDS_0686); succinate dehydrogenase iron-sulfur subunit: sdhB (DEFDS_0685); succinate dehydrogenase cytochrome b subunit: sdhC (DEFDS_0688); succinate dehydrogenase membrane anchor subunit: sdhD (DEFDS_0687).
* L-Threonine <=> Glycine. L-Threonine <=> Glycine + Acetaldehyde (R00751, EC 4.1.2.48). Catalysed by threonine aldolase: DEFDS_1183.
* L-Threonine <=> 2-Oxobutanoate. L-Threonine <=> 2-Oxobutanoate + Ammonia (R00996, EC 4.3.1.19). Catalysed by threonine dehydratase: tdcB.
* Fe-coproporphyrin III <=> Coproporphyrin III. Fe-coproporphyrin III + 2 H+ <=> Coproporphyrin III + Fe2+ (R11329, EC 4.99.1.9). Catalysed by protoporphyrin/coproporphyrin ferrochelatase: hemH.
* Aminofructose 6-phosphate <=> Iminoerythrose 4-phosphate. Aminofructose 6-phosphate + D-Ribose 5-phosphate <=> Iminoerythrose 4-phosphate + Sedoheptulose 7-phosphate (R06590, EC 2.2.1.1). Catalysed by transketolase: DEFDS_0073.
* AMP <=> ADP. ATP + AMP <=> 2 ADP (R00127, EC 2.7.4.3). Catalysed by adenylate kinase: DEFDS_1752.
* IMP <=> 1-(5'-Phosphoribosyl)-5-formamido-4-imidazolecarboxamide. IMP + H2O <=> 1-(5'-Phosphoribosyl)-5-formamido-4-imidazolecarboxamide (R01127, EC 3.5.4.10). Catalysed by phosphoribosylaminoimidazolecarboxamide formyltransferase / IMP cyclohydrolase: purH (DEFDS_1187).
* IMP <=> Xanthosine 5'-phosphate. IMP + NAD+ + H2O <=> Xanthosine 5'-phosphate + NADH + H+ (R01130, EC 1.1.1.205). Catalysed by IMP dehydrogenase: guaB (DEFDS_0469).
* Xanthosine 5'-phosphate <=> Xanthine. Xanthosine 5'-phosphate + Diphosphate <=> Xanthine + 5-Phospho-alpha-D-ribose 1-diphosphate (R02142, EC 2.4.2.22, 2.4.2.8). Catalysed by hypoxanthine phosphoribosyltransferase: DEFDS_1028; xanthine phosphoribosyltransferase: DEFDS_0980.
* Xanthosine 5'-phosphate <=> Xanthosine. Xanthosine 5'-phosphate + H2O <=> Xanthosine + Orthophosphate (R02719, EC 3.1.3.5). Catalysed by 5'/3'-nucleotidase: DEFDS_1267.
* N-Acetylornithine <=> L-Ornithine. N-Acetylornithine + H2O <=> Acetate + L-Ornithine (R00669, EC 3.5.1.16). Catalysed by acetylornithine deacetylase: argE (DEFDS_0765).
* Ethanol <=> Acetaldehyde. Ethanol + NAD+ <=> Acetaldehyde + NADH + H+ (R00754, EC 1.1.1.1). Catalysed by alcohol dehydrogenase: DEFDS_0763; alcohol dehydrogenase, propanol-preferring: DEFDS_1932.
* 5-Phosphoribosylamine <=> 5-Phospho-alpha-D-ribose 1-diphosphate. 5-Phosphoribosylamine + Diphosphate + L-Glutamate <=> L-Glutamine + 5-Phospho-alpha-D-ribose 1-diphosphate + H2O (R01072, EC 2.4.2.14). Catalysed by amidophosphoribosyltransferase: purF (DEFDS_1603).
* L-Leucine <=> 4-Methyl-2-oxopentanoate. L-Leucine + 2-Oxoglutarate <=> 4-Methyl-2-oxopentanoate + L-Glutamate (R01090, EC 2.6.1.42). Catalysed by branched-chain amino acid aminotransferase: ilvE.
* Butanoyl-CoA <=> Crotonoyl-CoA. Butanoyl-CoA + FAD <=> FADH2 + Crotonoyl-CoA (R01175, EC 1.3.8.1). Catalysed by butyryl-CoA dehydrogenase: DEFDS_1834.
* beta-D-Glucose <=> beta-D-Glucose 6-phosphate. ATP + beta-D-Glucose <=> ADP + beta-D-Glucose 6-phosphate (R01600, EC 2.7.1.2). Catalysed by glucokinase: glcK.
* Apo-[acyl-carrier protein] <=> Acyl-carrier protein. CoA + Apo-[acyl-carrier protein] <=> Adenosine 3',5'-bisphosphate + Acyl-carrier protein (R01625, EC 2.7.8.7). Catalysed by holo-[acyl-carrier protein] synthase: DEFDS_1035.
* alpha-D-Glucose <=> alpha-D-Glucose 6-phosphate. ATP + alpha-D-Glucose <=> ADP + alpha-D-Glucose 6-phosphate (R01786, EC 2.7.1.2). Catalysed by glucokinase: glcK.
* N-Acetylornithine <=> N-Acetyl-L-glutamate 5-semialdehyde. N-Acetylornithine + 2-Oxoglutarate <=> N-Acetyl-L-glutamate 5-semialdehyde + L-Glutamate (R02283, EC 2.6.1.11). Catalysed by acetylornithine/N-succinyldiaminopimelate aminotransferase: argD (DEFDS_1629).
* (S)-3-Hydroxybutanoyl-CoA <=> Crotonoyl-CoA. (S)-3-Hydroxybutanoyl-CoA <=> Crotonoyl-CoA + H2O (R03026, EC 4.2.1.150). Catalysed by short-chain-enoyl-CoA hydratase: DEFDS_1835, DEFDS_2076.
* (S)-2-Methylbutanoyl-CoA <=> 2-Methylbut-2-enoyl-CoA. (S)-2-Methylbutanoyl-CoA + Acceptor <=> 2-Methylbut-2-enoyl-CoA + Reduced acceptor (R03172, EC 1.3.8.1). Catalysed by butyryl-CoA dehydrogenase: DEFDS_1834.
* 5-Phosphoribosylamine <=> 5'-Phosphoribosylglycinamide. ATP + 5-Phosphoribosylamine + Glycine <=> ADP + Orthophosphate + 5'-Phosphoribosylglycinamide (R04144, EC 6.3.4.13). Catalysed by phosphoribosylamine---glycine ligase: purD (DEFDS_1188).
* 5'-Phosphoribosylglycinamide <=> 5'-Phosphoribosyl-N-formylglycinamide. 10-Formyltetrahydrofolate + 5'-Phosphoribosylglycinamide <=> Tetrahydrofolate + 5'-Phosphoribosyl-N-formylglycinamide (R04325, EC 2.1.2.2). Catalysed by phosphoribosylglycinamide formyltransferase 1: purN (DEFDS_0168).
* 5'-Phosphoribosyl-N-formylglycinamide <=> 2-(Formamido)-N1-(5'-phosphoribosyl)acetamidine. ATP + 5'-Phosphoribosyl-N-formylglycinamide + L-Glutamine + H2O <=> ADP + Orthophosphate + 2-(Formamido)-N1-(5'-phosphoribosyl)acetamidine + L-Glutamate (R04463, EC 6.3.5.3). Catalysed by phosphoribosylformylglycinamidine synthase subunit PurS: purS (DEFDS_1606); phosphoribosylformylglycinamidine synthase subunit PurQ / glutaminase: purQ; phosphoribosylformylglycinamidine synthase subunit PurL: purL (DEFDS_1604).
* 2-(Formamido)-N1-(5'-phosphoribosyl)acetamidine <=> Aminoimidazole ribotide. ATP + 2-(Formamido)-N1-(5'-phosphoribosyl)acetamidine <=> ADP + Orthophosphate + Aminoimidazole ribotide (R04208, EC 6.3.3.1). Catalysed by phosphoribosylformylglycinamidine cyclo-ligase: purM (DEFDS_0167).
* 5-Carboxyamino-1-(5-phospho-D-ribosyl)imidazole <=> 1-(5-Phospho-D-ribosyl)-5-amino-4-imidazolecarboxylate (R07405, EC 5.4.99.18). Catalysed by 5-(carboxyamino)imidazole ribonucleotide mutase: purE (DEFDS_1189).
* 1-(5-Phospho-D-ribosyl)-5-amino-4-imidazolecarboxylate <=> 1-(5'-Phosphoribosyl)-5-amino-4-(N-succinocarboxamide)-imidazole. ATP + 1-(5-Phospho-D-ribosyl)-5-amino-4-imidazolecarboxylate + L-Aspartate <=> ADP + Orthophosphate + 1-(5'-Phosphoribosyl)-5-amino-4-(N-succinocarboxamide)-imidazole (R04591, EC 6.3.2.6). Catalysed by phosphoribosylaminoimidazole-succinocarboxamide synthase: purC (DEFDS_1861).
* 1-(5'-Phosphoribosyl)-5-amino-4-(N-succinocarboxamide)-imidazole <=> 1-(5'-Phosphoribosyl)-5-amino-4-imidazolecarboxamide. 1-(5'-Phosphoribosyl)-5-amino-4-(N-succinocarboxamide)-imidazole <=> Fumarate + 1-(5'-Phosphoribosyl)-5-amino-4-imidazolecarboxamide (R04559, EC 4.3.2.2). Catalysed by adenylosuccinate lyase: purB (DEFDS_1224).
* 1-(5'-Phosphoribosyl)-5-amino-4-imidazolecarboxamide <=> 1-(5'-Phosphoribosyl)-5-formamido-4-imidazolecarboxamide. 10-Formyltetrahydrofolate + 1-(5'-Phosphoribosyl)-5-amino-4-imidazolecarboxamide <=> Tetrahydrofolate + 1-(5'-Phosphoribosyl)-5-formamido-4-imidazolecarboxamide (R04560, EC 2.1.2.3). Catalysed by phosphoribosylaminoimidazolecarboxamide formyltransferase / IMP cyclohydrolase: purH.
* 2-Octaprenyl-6-methoxy-1,4-benzoquinone <=> 2-Octaprenyl-3-methyl-6-methoxy-1,4-benzoquinone. 2-Octaprenyl-6-methoxy-1,4-benzoquinone + S-Adenosyl-L-methionine <=> 2-Octaprenyl-3-methyl-6-methoxy-1,4-benzoquinone + S-Adenosyl-L-homocysteine (R04990). Catalysed by demethylmenaquinone methyltransferase / 2-methoxy-6-polyprenyl-1,4-benzoquinol methylase: ubiE.
* UDP-glucose <=> D-Glucose 1-phosphate. UTP + D-Glucose 1-phosphate <=> Diphosphate + UDP-glucose (R00289, EC 2.7.7.9). Catalysed by UTP--glucose-1-phosphate uridylyltransferase: DEFDS_1708.
* Enzyme N6-(dihydrolipoyl)lysine + NAD+ <=> Enzyme N6-(lipoyl)lysine + NADH + H+ (R07618, EC 1.8.1.4). Catalysed by dihydrolipoyl dehydrogenase: DEFDS_1513.

[Other genes on the map]
* ppdK (DEFDS_0235): pyruvate phosphate dikinase [K01006; EC 2.7.9.1]
* plsX (DEFDS_0149): fatty acid/phospholipid synthesis protein PlsX [K03621; EC 2.3.1.274]

The pathway described above: Biosynthesis of secondary metabolites - Deferribacter desulfuricans
KEGG pathway ddf01110

[Modules complete in this genome]
* Lysine biosynthesis, DAP aminotransferase pathway, aspartate => lysine (M00527)
* Valine/isoleucine biosynthesis, pyruvate => valine / 2-oxobutanoate => isoleucine (M00019)
* Cysteine biosynthesis, serine => cysteine (M00021)
* Tryptophan biosynthesis, chorismate => tryptophan (M00023)
* Pantothenate biosynthesis, valine/L-aspartate => pantothenate (M00119)
* Leucine biosynthesis, 2-oxoisovalerate => 2-oxoisocaproate (M00432)

[Related pathways]
* Glycolysis / Gluconeogenesis; Citrate cycle (TCA cycle); Pentose phosphate pathway; Ubiquinone and other terpenoid-quinone biosynthesis; Arginine biosynthesis; Purine metabolism; Alanine, aspartate and glutamate metabolism; Glycine, serine and threonine metabolism; Monobactam biosynthesis; Cysteine and methionine metabolism; Valine, leucine and isoleucine degradation; Valine, leucine and isoleucine biosynthesis; Lysine biosynthesis; Carbapenem biosynthesis; Histidine metabolism; Tryptophan metabolism; Phenylalanine, tyrosine and tryptophan biosynthesis; Novobiocin biosynthesis; Cyanoamino acid metabolism; Starch and sucrose metabolism; Streptomycin biosynthesis; Glycerophospholipid metabolism; alpha-Linolenic acid metabolism; Glyoxylate and dicarboxylate metabolism; Butanoate metabolism; Riboflavin metabolism; Pantothenate and CoA biosynthesis; Porphyrin metabolism; Terpenoid backbone biosynthesis
